Transport in an organism or community that the file does not name (part 31 of 103)
Subsystem of modelKMX_Insulin (edkerk/pcSecYeastSpecies), a genome-scale metabolic model of an organism or community that the file does not name. It holds 21468 reactions and 269 genes.
The model file names no subsystems; reactions are grouped by the subsystem or pathway that their identifiers have in BiGG, VMH, KEGG or MetaCyc, so a group may be only a fragment of its pathway.

reaction | equation | compartment | EC | gene rule | PMID
KLMA_70289_M8_COPII_common_ERGLA_Sec12p_Sar1p_Sec23p_Sec24p_Erv29p COPII formation | KLMA_70289_M8_COP_coated [endoplasmic reticulum] → KLMA 70289 M8 COP coated [cytoplasm] | several | - | - | -
KLMA_70289_M8_COPII_common_ERGLA_Ypt1p_Uso1p_bug1p_Bet3p_Bet5p_Trs20p_Trs23p_Trs31p_Trs33p COPII fusion | H2O [cytoplasm] + GTP [cytoplasm] + KLMA 70289 M8 COP coated [cytoplasm] → H+ [cytoplasm] + phosphate [cytoplasm] + GDP [cytoplasm] + KLMA 70289 M8[Golgi] [Golgi] | several | - | - | -
KLMA 70289 M9 ERAD misfold sec Kar2p complex | 11 H2O[endoplasmic reticulum] + 11 ATP [endoplasmic reticulum] + KLMA_70289_M9 [endoplasmic reticulum] → 11 H+[endoplasmic reticulum] + 11 phosphate [endoplasmic reticulum] + 11 ADP [endoplasmic reticulum] + KLMA_70289_M9_misf [endoplasmic reticulum] | several | - | - | -
KLMA_70289_M9_ER demanosylation_s_ERAD3A_sec_Mns1p_complex | 3 H2O[endoplasmic reticulum] + KLMA_70289_M9_misf_G1 [endoplasmic reticulum] → 3 D-mannose [endoplasmic reticulum] + KLMA_70289_M9_misf_G2 [endoplasmic reticulum] | several | - | - | -
KLMA_70289_M9_ERNG_FL_NG_Htm1p_Pdi1P complex ER demanosylation | 3 H2O[endoplasmic reticulum] + KLMA_70289_M9_misf_G2 [endoplasmic reticulum] → 3 D-mannose [endoplasmic reticulum] + KLMA_70289_M9_misf_G3 [endoplasmic reticulum] | several | - | - | -
KLMA_50637_GPI_the luminal part of the protein is attached to a GPI anchor via a phosphoethanolaminethe luminal part of the protein is attached to a GPI anchor via a phosphoethanolamine_GPIR_complex | 6-O-2-O-((2-aminoethyl)phosphoryl)-alpha-D-mannosyl-(1-2)-{alpha-D-mannosyl-2-O-((2-aminoethyl)phosphoryl)-(1-2)-alpha-D-mannosyl-(1-6)-2-O-((2-aminoethyl)phosphoryl)-alpha-D-mannosyl-(1-4)-alpha-D-glucosaminyl}-O-acyl-1-phosphatidyl-1D-myo-inositol [endoplasmic reticulum] + KLMA_50637 [endoplasmic reticulum] → H2O[endoplasmic reticulum] + KLMA_50637_GPI_G1 [endoplasmic reticulum] | several | - | - | -
KLMA_50637_GPI_removes the acyl chain from the inositol_Bst1p | KLMA_50637_GPI_G1 [endoplasmic reticulum] → palmitate [endoplasmic reticulum membrane] + KLMA_50637_GPI_G2 [endoplasmic reticulum] | several | - | - | -
KLMA 70289 M9 cycle accumulation sec acc kar2p complex | 110 H2O[endoplasmic reticulum] + 110 ATP [endoplasmic reticulum] + KLMA_70289_M9_misf2 [endoplasmic reticulum] → 110 H+[endoplasmic reticulum] + 110 phosphate [endoplasmic reticulum] + 110 ADP [endoplasmic reticulum] + KLMA_70289_M9_misfolding_acc [endoplasmic reticulum] | several | - | - | -
KLMA_70295_ERNG_FLI_NG_Cwh41p_complex ER Glycan trimming I | H2O[endoplasmic reticulum] + KLMA_70295_G3M9 [endoplasmic reticulum] → D-glucose[endoplasmic reticulum] + KLMA_70295_G2M9 [endoplasmic reticulum] | several | - | - | -
KLMA_70295_ERNG_FLII_NG_Rot2p_complex ER Glycan trimming II | H2O[endoplasmic reticulum] + KLMA_70295_G2M9 [endoplasmic reticulum] → D-glucose[endoplasmic reticulum] + KLMA_70295_G1M9 [endoplasmic reticulum] | several | - | - | -
KLMA_70295_ERNG_FLIII_NG_Rot2p_complex ER Glycan trimming III | H2O[endoplasmic reticulum] + KLMA_70295_G1M9 [endoplasmic reticulum] → D-glucose[endoplasmic reticulum] + KLMA_70295_M9 [endoplasmic reticulum] | several | - | - | -
KLMA_70295_ERNG_FLIV_NG_Mns1p_complex ER demanosylation I | H2O[endoplasmic reticulum] + KLMA_70295_M9 [endoplasmic reticulum] → D-mannose [endoplasmic reticulum] + KLMA_70295_M8 [endoplasmic reticulum] | several | - | - | -
KLMA_70295_M8_COPII_TransM_ERGL1B_sec_Sec12p_Sar1p_Sec23p_Sec24p_Bet1p_Bos1p_complex Pre budding complex forming for soluble proteins | H2O[endoplasmic reticulum] + GTP [endoplasmic reticulum] + KLMA_70295_M8 [endoplasmic reticulum] → H+[endoplasmic reticulum] + GDP [endoplasmic reticulum] + phosphate [endoplasmic reticulum] + KLMA_70295_M8_COP_coated [endoplasmic reticulum] | several | - | - | -
KLMA_70295_M8_COPII_common_ERGLA_Sec12p_Sar1p_Sec23p_Sec24p_Erv29p COPII formation | KLMA_70295_M8_COP_coated [endoplasmic reticulum] → KLMA 70295 M8 COP coated [cytoplasm] | several | - | - | -
KLMA_70295_M8_COPII_common_ERGLA_Ypt1p_Uso1p_bug1p_Bet3p_Bet5p_Trs20p_Trs23p_Trs31p_Trs33p COPII fusion | H2O [cytoplasm] + GTP [cytoplasm] + KLMA 70295 M8 COP coated [cytoplasm] → H+ [cytoplasm] + phosphate [cytoplasm] + GDP [cytoplasm] + KLMA 70295 M8[Golgi] [Golgi] | several | - | - | -
KLMA 70295 M9 ERAD misfold sec Kar2p complex | H2O[endoplasmic reticulum] + ATP [endoplasmic reticulum] + KLMA_70295_M9 [endoplasmic reticulum] → H+[endoplasmic reticulum] + phosphate [endoplasmic reticulum] + ADP [endoplasmic reticulum] + KLMA_70295_M9_misf [endoplasmic reticulum] | several | - | - | -
KLMA_70295_M9_ER demanosylation_s_ERAD3A_sec_Mns1p_complex | H2O[endoplasmic reticulum] + KLMA_70295_M9_misf_G1 [endoplasmic reticulum] → D-mannose [endoplasmic reticulum] + KLMA_70295_M9_misf_G2 [endoplasmic reticulum] | several | - | - | -
KLMA_70295_M9_ERNG_FL_NG_Htm1p_Pdi1P complex ER demanosylation | H2O[endoplasmic reticulum] + KLMA_70295_M9_misf_G2 [endoplasmic reticulum] → D-mannose [endoplasmic reticulum] + KLMA_70295_M9_misf_G3 [endoplasmic reticulum] | several | - | - | -
KLMA 70295 M9 cycle accumulation sec acc kar2p complex | 10 H2O[endoplasmic reticulum] + 10 ATP [endoplasmic reticulum] + KLMA_70295_M9_misf2 [endoplasmic reticulum] → 10 H+[endoplasmic reticulum] + 10 phosphate [endoplasmic reticulum] + 10 ADP [endoplasmic reticulum] + KLMA_70295_M9_misfolding_acc [endoplasmic reticulum] | several | - | - | -
KLMA 70301 ERAD misfold sec Kar2p complex | 9 H2O[endoplasmic reticulum] + 9 ATP [endoplasmic reticulum] + KLMA_70301 [endoplasmic reticulum] → 9 H+[endoplasmic reticulum] + 9 phosphate [endoplasmic reticulum] + 9 ADP [endoplasmic reticulum] + KLMA_70301_misf [endoplasmic reticulum] | several | - | - | -
KLMA 70301 cycle accumulation sec acc kar2p complex | 90 H2O[endoplasmic reticulum] + 90 ATP [endoplasmic reticulum] + KLMA_70301_misf2 [endoplasmic reticulum] → 90 H+[endoplasmic reticulum] + 90 phosphate [endoplasmic reticulum] + 90 ADP [endoplasmic reticulum] + KLMA_70301_misfolding_acc [endoplasmic reticulum] | several | - | - | -
KLMA_70301_COPII_TransM_ERGL1B_sec_Sec12p_Sar1p_Sec23p_Sec24p_Bet1p_Bos1p_complex Pre budding complex forming for soluble proteins | H2O[endoplasmic reticulum] + GTP [endoplasmic reticulum] + KLMA_70301 [endoplasmic reticulum] → H+[endoplasmic reticulum] + GDP [endoplasmic reticulum] + phosphate [endoplasmic reticulum] + KLMA_70301_COP_coated [endoplasmic reticulum] | several | - | - | -
KLMA_70301_COPII_common_ERGLA_Sec12p_Sar1p_Sec23p_Sec24p_Erv29p COPII formation | KLMA_70301_COP_coated [endoplasmic reticulum] → KLMA 70301 COP coated [cytoplasm] | several | - | - | -
KLMA_70301_COPII_common_ERGLA_Ypt1p_Uso1p_bug1p_Bet3p_Bet5p_Trs20p_Trs23p_Trs31p_Trs33p COPII fusion | H2O [cytoplasm] + GTP [cytoplasm] + KLMA 70301 COP coated [cytoplasm] → H+ [cytoplasm] + phosphate [cytoplasm] + GDP [cytoplasm] + KLMA_70301[Golgi] [Golgi] | several | - | - | -
KLMA_70313_OG_M1_ERNG_FLI_NG_Cwh41p_complex ER Glycan trimming I | 3 H2O[endoplasmic reticulum] + KLMA_70313_OG_M1_G3M9 [endoplasmic reticulum] → 3 D-glucose[endoplasmic reticulum] + KLMA_70313_OG_M1_G2M9 [endoplasmic reticulum] | several | - | - | -
KLMA_70313_OG_M1_ERNG_FLII_NG_Rot2p_complex ER Glycan trimming II | 3 H2O[endoplasmic reticulum] + KLMA_70313_OG_M1_G2M9 [endoplasmic reticulum] → 3 D-glucose[endoplasmic reticulum] + KLMA_70313_OG_M1_G1M9 [endoplasmic reticulum] | several | - | - | -
KLMA_70313_OG_M1_ERNG_FLIII_NG_Rot2p_complex ER Glycan trimming III | 3 H2O[endoplasmic reticulum] + KLMA_70313_OG_M1_G1M9 [endoplasmic reticulum] → 3 D-glucose[endoplasmic reticulum] + KLMA_70313_OG_M1_M9 [endoplasmic reticulum] | several | - | - | -
KLMA_70313_OG_M1_ERNG_FLIV_NG_Mns1p_complex ER demanosylation I | 3 H2O[endoplasmic reticulum] + KLMA_70313_OG_M1_M9 [endoplasmic reticulum] → 3 D-mannose [endoplasmic reticulum] + KLMA_70313_OG_M1_M8 [endoplasmic reticulum] | several | - | - | -
KLMA_70313_OG_M1_M8_s_COPII_normal_ERGL1A_sec_Sec12p_Sar1p_Sec23p_Sec24p_Erv29p_Bet1p_Bos1p_complex Pre budding complex forming for soluble proteins | H2O[endoplasmic reticulum] + GTP [endoplasmic reticulum] + KLMA_70313_OG_M1_M8 [endoplasmic reticulum] → H+[endoplasmic reticulum] + GDP [endoplasmic reticulum] + phosphate [endoplasmic reticulum] + KLMA_70313_OG_M1_M8_COP_coated [endoplasmic reticulum] | several | - | - | -
KLMA_70313_OG_M1_M8_COPII_common_ERGLA_Sec12p_Sar1p_Sec23p_Sec24p_Erv29p COPII formation | KLMA_70313_OG_M1_M8_COP_coated [endoplasmic reticulum] → KLMA 70313 OG M1 M8 COP coated [cytoplasm] | several | - | - | -
KLMA_70313_OG_M1_M8_COPII_common_ERGLA_Ypt1p_Uso1p_bug1p_Bet3p_Bet5p_Trs20p_Trs23p_Trs31p_Trs33p COPII fusion | H2O [cytoplasm] + GTP [cytoplasm] + KLMA 70313 OG M1 M8 COP coated [cytoplasm] → H+ [cytoplasm] + phosphate [cytoplasm] + GDP [cytoplasm] + KLMA 70313 OG M1 M8[Golgi] [Golgi] | several | - | - | -
KLMA 70313 OG M1 M9 ERAD misfold sec Kar2p complex | 13 H2O[endoplasmic reticulum] + 13 ATP [endoplasmic reticulum] + KLMA_70313_OG_M1_M9 [endoplasmic reticulum] → 13 H+[endoplasmic reticulum] + 13 phosphate [endoplasmic reticulum] + 13 ADP [endoplasmic reticulum] + KLMA_70313_OG_M1_M9_misf [endoplasmic reticulum] | several | - | - | -
KLMA_70313_OG_M1_M9_ER demanosylation_s_ERAD3A_sec_Mns1p_complex | 3 H2O[endoplasmic reticulum] + KLMA_70313_OG_M1_M9_misf_G1 [endoplasmic reticulum] → 3 D-mannose [endoplasmic reticulum] + KLMA_70313_OG_M1_M9_misf_G2 [endoplasmic reticulum] | several | - | - | -
KLMA_70313_OG_M1_M9_ERNG_FL_NG_Htm1p_Pdi1P complex ER demanosylation | 3 H2O[endoplasmic reticulum] + KLMA_70313_OG_M1_M9_misf_G2 [endoplasmic reticulum] → 3 D-mannose [endoplasmic reticulum] + KLMA_70313_OG_M1_M9_misf_G3 [endoplasmic reticulum] | several | - | - | -
KLMA 70313 OG M1 M9 cycle accumulation sec acc kar2p complex | 130 H2O[endoplasmic reticulum] + 130 ATP [endoplasmic reticulum] + KLMA_70313_OG_M1_M9_misf2 [endoplasmic reticulum] → 130 H+[endoplasmic reticulum] + 130 phosphate [endoplasmic reticulum] + 130 ADP [endoplasmic reticulum] + KLMA_70313_OG_M1_M9_misfolding_acc [endoplasmic reticulum] | several | - | - | -
KLMA 70354 ERAD misfold sec Kar2p complex | 8 H2O[endoplasmic reticulum] + 8 ATP [endoplasmic reticulum] + KLMA_70354 [endoplasmic reticulum] → 8 H+[endoplasmic reticulum] + 8 phosphate [endoplasmic reticulum] + 8 ADP [endoplasmic reticulum] + KLMA_70354_misf [endoplasmic reticulum] | several | - | - | -
KLMA 70354 cycle accumulation sec acc kar2p complex | 80 H2O[endoplasmic reticulum] + 80 ATP [endoplasmic reticulum] + KLMA_70354_misf2 [endoplasmic reticulum] → 80 H+[endoplasmic reticulum] + 80 phosphate [endoplasmic reticulum] + 80 ADP [endoplasmic reticulum] + KLMA_70354_misfolding_acc [endoplasmic reticulum] | several | - | - | -
KLMA_70354_COPII_TransM_ERGL1B_sec_Sec12p_Sar1p_Sec23p_Sec24p_Bet1p_Bos1p_complex Pre budding complex forming for soluble proteins | H2O[endoplasmic reticulum] + GTP [endoplasmic reticulum] + KLMA_70354 [endoplasmic reticulum] → H+[endoplasmic reticulum] + GDP [endoplasmic reticulum] + phosphate [endoplasmic reticulum] + KLMA_70354_COP_coated [endoplasmic reticulum] | several | - | - | -
KLMA_70354_COPII_common_ERGLA_Sec12p_Sar1p_Sec23p_Sec24p_Erv29p COPII formation | KLMA_70354_COP_coated [endoplasmic reticulum] → KLMA 70354 COP coated [cytoplasm] | several | - | - | -
KLMA_70354_COPII_common_ERGLA_Ypt1p_Uso1p_bug1p_Bet3p_Bet5p_Trs20p_Trs23p_Trs31p_Trs33p COPII fusion | H2O [cytoplasm] + GTP [cytoplasm] + KLMA 70354 COP coated [cytoplasm] → H+ [cytoplasm] + phosphate [cytoplasm] + GDP [cytoplasm] + KLMA_70354[Golgi] [Golgi] | several | - | - | -
KLMA_70377_ERNG_FLI_NG_Cwh41p_complex ER Glycan trimming I | 3 H2O[endoplasmic reticulum] + KLMA_70377_G3M9 [endoplasmic reticulum] → 3 D-glucose[endoplasmic reticulum] + KLMA_70377_G2M9 [endoplasmic reticulum] | several | - | - | -
KLMA_70377_ERNG_FLII_NG_Rot2p_complex ER Glycan trimming II | 3 H2O[endoplasmic reticulum] + KLMA_70377_G2M9 [endoplasmic reticulum] → 3 D-glucose[endoplasmic reticulum] + KLMA_70377_G1M9 [endoplasmic reticulum] | several | - | - | -
KLMA_70377_ERNG_FLIII_NG_Rot2p_complex ER Glycan trimming III | 3 H2O[endoplasmic reticulum] + KLMA_70377_G1M9 [endoplasmic reticulum] → 3 D-glucose[endoplasmic reticulum] + KLMA_70377_M9 [endoplasmic reticulum] | several | - | - | -
KLMA_70377_ERNG_FLIV_NG_Mns1p_complex ER demanosylation I | 3 H2O[endoplasmic reticulum] + KLMA_70377_M9 [endoplasmic reticulum] → 3 D-mannose [endoplasmic reticulum] + KLMA_70377_M8 [endoplasmic reticulum] | several | - | - | -
KLMA_70377_M8_COPII_TransM_ERGL1B_sec_Sec12p_Sar1p_Sec23p_Sec24p_Bet1p_Bos1p_complex Pre budding complex forming for soluble proteins | H2O[endoplasmic reticulum] + GTP [endoplasmic reticulum] + KLMA_70377_M8 [endoplasmic reticulum] → H+[endoplasmic reticulum] + GDP [endoplasmic reticulum] + phosphate [endoplasmic reticulum] + KLMA_70377_M8_COP_coated [endoplasmic reticulum] | several | - | - | -
KLMA_70377_M8_COPII_common_ERGLA_Sec12p_Sar1p_Sec23p_Sec24p_Erv29p COPII formation | KLMA_70377_M8_COP_coated [endoplasmic reticulum] → KLMA 70377 M8 COP coated [cytoplasm] | several | - | - | -
KLMA_70377_M8_COPII_common_ERGLA_Ypt1p_Uso1p_bug1p_Bet3p_Bet5p_Trs20p_Trs23p_Trs31p_Trs33p COPII fusion | H2O [cytoplasm] + GTP [cytoplasm] + KLMA 70377 M8 COP coated [cytoplasm] → H+ [cytoplasm] + phosphate [cytoplasm] + GDP [cytoplasm] + KLMA 70377 M8[Golgi] [Golgi] | several | - | - | -
KLMA 70377 M9 ERAD misfold sec Kar2p complex | 14 H2O[endoplasmic reticulum] + 14 ATP [endoplasmic reticulum] + KLMA_70377_M9 [endoplasmic reticulum] → 14 H+[endoplasmic reticulum] + 14 phosphate [endoplasmic reticulum] + 14 ADP [endoplasmic reticulum] + KLMA_70377_M9_misf [endoplasmic reticulum] | several | - | - | -
KLMA_70377_M9_ER demanosylation_s_ERAD3A_sec_Mns1p_complex | 3 H2O[endoplasmic reticulum] + KLMA_70377_M9_misf_G1 [endoplasmic reticulum] → 3 D-mannose [endoplasmic reticulum] + KLMA_70377_M9_misf_G2 [endoplasmic reticulum] | several | - | - | -
KLMA_70377_M9_ERNG_FL_NG_Htm1p_Pdi1P complex ER demanosylation | 3 H2O[endoplasmic reticulum] + KLMA_70377_M9_misf_G2 [endoplasmic reticulum] → 3 D-mannose [endoplasmic reticulum] + KLMA_70377_M9_misf_G3 [endoplasmic reticulum] | several | - | - | -
KLMA 70377 M9 cycle accumulation sec acc kar2p complex | 140 H2O[endoplasmic reticulum] + 140 ATP [endoplasmic reticulum] + KLMA_70377_M9_misf2 [endoplasmic reticulum] → 140 H+[endoplasmic reticulum] + 140 phosphate [endoplasmic reticulum] + 140 ADP [endoplasmic reticulum] + KLMA_70377_M9_misfolding_acc [endoplasmic reticulum] | several | - | - | -
KLMA 70381 ERAD misfold sec Kar2p complex | 16 H2O[endoplasmic reticulum] + 16 ATP [endoplasmic reticulum] + KLMA_70381 [endoplasmic reticulum] → 16 H+[endoplasmic reticulum] + 16 phosphate [endoplasmic reticulum] + 16 ADP [endoplasmic reticulum] + KLMA_70381_misf [endoplasmic reticulum] | several | - | - | -
KLMA 70381 cycle accumulation sec acc kar2p complex | 160 H2O[endoplasmic reticulum] + 160 ATP [endoplasmic reticulum] + KLMA_70381_misf2 [endoplasmic reticulum] → 160 H+[endoplasmic reticulum] + 160 phosphate [endoplasmic reticulum] + 160 ADP [endoplasmic reticulum] + KLMA_70381_misfolding_acc [endoplasmic reticulum] | several | - | - | -
KLMA_70381_COPII_TransM_ERGL1B_sec_Sec12p_Sar1p_Sec23p_Sec24p_Bet1p_Bos1p_complex Pre budding complex forming for soluble proteins | H2O[endoplasmic reticulum] + GTP [endoplasmic reticulum] + KLMA_70381 [endoplasmic reticulum] → H+[endoplasmic reticulum] + GDP [endoplasmic reticulum] + phosphate [endoplasmic reticulum] + KLMA_70381_COP_coated [endoplasmic reticulum] | several | - | - | -
KLMA_70381_COPII_common_ERGLA_Sec12p_Sar1p_Sec23p_Sec24p_Erv29p COPII formation | KLMA_70381_COP_coated [endoplasmic reticulum] → KLMA 70381 COP coated [cytoplasm] | several | - | - | -
KLMA_70381_COPII_common_ERGLA_Ypt1p_Uso1p_bug1p_Bet3p_Bet5p_Trs20p_Trs23p_Trs31p_Trs33p COPII fusion | H2O [cytoplasm] + GTP [cytoplasm] + KLMA 70381 COP coated [cytoplasm] → H+ [cytoplasm] + phosphate [cytoplasm] + GDP [cytoplasm] + KLMA_70381[Golgi] [Golgi] | several | - | - | -
KLMA 70382 ERAD misfold sec Kar2p complex | 16 H2O[endoplasmic reticulum] + 16 ATP [endoplasmic reticulum] + KLMA_70382 [endoplasmic reticulum] → 16 H+[endoplasmic reticulum] + 16 phosphate [endoplasmic reticulum] + 16 ADP [endoplasmic reticulum] + KLMA_70382_misf [endoplasmic reticulum] | several | - | - | -
KLMA 70382 cycle accumulation sec acc kar2p complex | 160 H2O[endoplasmic reticulum] + 160 ATP [endoplasmic reticulum] + KLMA_70382_misf2 [endoplasmic reticulum] → 160 H+[endoplasmic reticulum] + 160 phosphate [endoplasmic reticulum] + 160 ADP [endoplasmic reticulum] + KLMA_70382_misfolding_acc [endoplasmic reticulum] | several | - | - | -
KLMA_70382_COPII_TransM_ERGL1B_sec_Sec12p_Sar1p_Sec23p_Sec24p_Bet1p_Bos1p_complex Pre budding complex forming for soluble proteins | H2O[endoplasmic reticulum] + GTP [endoplasmic reticulum] + KLMA_70382 [endoplasmic reticulum] → H+[endoplasmic reticulum] + GDP [endoplasmic reticulum] + phosphate [endoplasmic reticulum] + KLMA_70382_COP_coated [endoplasmic reticulum] | several | - | - | -
KLMA_70382_COPII_common_ERGLA_Sec12p_Sar1p_Sec23p_Sec24p_Erv29p COPII formation | KLMA_70382_COP_coated [endoplasmic reticulum] → KLMA 70382 COP coated [cytoplasm] | several | - | - | -
KLMA_70382_COPII_common_ERGLA_Ypt1p_Uso1p_bug1p_Bet3p_Bet5p_Trs20p_Trs23p_Trs31p_Trs33p COPII fusion | H2O [cytoplasm] + GTP [cytoplasm] + KLMA 70382 COP coated [cytoplasm] → H+ [cytoplasm] + phosphate [cytoplasm] + GDP [cytoplasm] + KLMA_70382[Golgi] [Golgi] | several | - | - | -
KLMA 70383 ERAD misfold sec Kar2p complex | 16 H2O[endoplasmic reticulum] + 16 ATP [endoplasmic reticulum] + KLMA_70383 [endoplasmic reticulum] → 16 H+[endoplasmic reticulum] + 16 phosphate [endoplasmic reticulum] + 16 ADP [endoplasmic reticulum] + KLMA_70383_misf [endoplasmic reticulum] | several | - | - | -
KLMA 70383 cycle accumulation sec acc kar2p complex | 160 H2O[endoplasmic reticulum] + 160 ATP [endoplasmic reticulum] + KLMA_70383_misf2 [endoplasmic reticulum] → 160 H+[endoplasmic reticulum] + 160 phosphate [endoplasmic reticulum] + 160 ADP [endoplasmic reticulum] + KLMA_70383_misfolding_acc [endoplasmic reticulum] | several | - | - | -
KLMA_70383_COPII_TransM_ERGL1B_sec_Sec12p_Sar1p_Sec23p_Sec24p_Bet1p_Bos1p_complex Pre budding complex forming for soluble proteins | H2O[endoplasmic reticulum] + GTP [endoplasmic reticulum] + KLMA_70383 [endoplasmic reticulum] → H+[endoplasmic reticulum] + GDP [endoplasmic reticulum] + phosphate [endoplasmic reticulum] + KLMA_70383_COP_coated [endoplasmic reticulum] | several | - | - | -
KLMA_70383_COPII_common_ERGLA_Sec12p_Sar1p_Sec23p_Sec24p_Erv29p COPII formation | KLMA_70383_COP_coated [endoplasmic reticulum] → KLMA 70383 COP coated [cytoplasm] | several | - | - | -
KLMA_70383_COPII_common_ERGLA_Ypt1p_Uso1p_bug1p_Bet3p_Bet5p_Trs20p_Trs23p_Trs31p_Trs33p COPII fusion | H2O [cytoplasm] + GTP [cytoplasm] + KLMA 70383 COP coated [cytoplasm] → H+ [cytoplasm] + phosphate [cytoplasm] + GDP [cytoplasm] + KLMA_70383[Golgi] [Golgi] | several | - | - | -
KLMA 70384 ERAD misfold sec Kar2p complex | 14 H2O[endoplasmic reticulum] + 14 ATP [endoplasmic reticulum] + KLMA_70384 [endoplasmic reticulum] → 14 H+[endoplasmic reticulum] + 14 phosphate [endoplasmic reticulum] + 14 ADP [endoplasmic reticulum] + KLMA_70384_misf [endoplasmic reticulum] | several | - | - | -
KLMA 70384 cycle accumulation sec acc kar2p complex | 140 H2O[endoplasmic reticulum] + 140 ATP [endoplasmic reticulum] + KLMA_70384_misf2 [endoplasmic reticulum] → 140 H+[endoplasmic reticulum] + 140 phosphate [endoplasmic reticulum] + 140 ADP [endoplasmic reticulum] + KLMA_70384_misfolding_acc [endoplasmic reticulum] | several | - | - | -
KLMA_70384_COPII_TransM_ERGL1B_sec_Sec12p_Sar1p_Sec23p_Sec24p_Bet1p_Bos1p_complex Pre budding complex forming for soluble proteins | H2O[endoplasmic reticulum] + GTP [endoplasmic reticulum] + KLMA_70384 [endoplasmic reticulum] → H+[endoplasmic reticulum] + GDP [endoplasmic reticulum] + phosphate [endoplasmic reticulum] + KLMA_70384_COP_coated [endoplasmic reticulum] | several | - | - | -
KLMA_70384_COPII_common_ERGLA_Sec12p_Sar1p_Sec23p_Sec24p_Erv29p COPII formation | KLMA_70384_COP_coated [endoplasmic reticulum] → KLMA 70384 COP coated [cytoplasm] | several | - | - | -
KLMA_70384_COPII_common_ERGLA_Ypt1p_Uso1p_bug1p_Bet3p_Bet5p_Trs20p_Trs23p_Trs31p_Trs33p COPII fusion | H2O [cytoplasm] + GTP [cytoplasm] + KLMA 70384 COP coated [cytoplasm] → H+ [cytoplasm] + phosphate [cytoplasm] + GDP [cytoplasm] + KLMA_70384[Golgi] [Golgi] | several | - | - | -
KLMA_70427_ERNG_FLI_NG_Cwh41p_complex ER Glycan trimming I | 3 H2O[endoplasmic reticulum] + KLMA_70427_G3M9 [endoplasmic reticulum] → 3 D-glucose[endoplasmic reticulum] + KLMA_70427_G2M9 [endoplasmic reticulum] | several | - | - | -
KLMA_70427_ERNG_FLII_NG_Rot2p_complex ER Glycan trimming II | 3 H2O[endoplasmic reticulum] + KLMA_70427_G2M9 [endoplasmic reticulum] → 3 D-glucose[endoplasmic reticulum] + KLMA_70427_G1M9 [endoplasmic reticulum] | several | - | - | -
KLMA_70427_ERNG_FLIII_NG_Rot2p_complex ER Glycan trimming III | 3 H2O[endoplasmic reticulum] + KLMA_70427_G1M9 [endoplasmic reticulum] → 3 D-glucose[endoplasmic reticulum] + KLMA_70427_M9 [endoplasmic reticulum] | several | - | - | -
KLMA_70427_ERNG_FLIV_NG_Mns1p_complex ER demanosylation I | 3 H2O[endoplasmic reticulum] + KLMA_70427_M9 [endoplasmic reticulum] → 3 D-mannose [endoplasmic reticulum] + KLMA_70427_M8 [endoplasmic reticulum] | several | - | - | -
KLMA_70427_M8_COPII_TransM_ERGL1B_sec_Sec12p_Sar1p_Sec23p_Sec24p_Bet1p_Bos1p_complex Pre budding complex forming for soluble proteins | H2O[endoplasmic reticulum] + GTP [endoplasmic reticulum] + KLMA_70427_M8 [endoplasmic reticulum] → H+[endoplasmic reticulum] + GDP [endoplasmic reticulum] + phosphate [endoplasmic reticulum] + KLMA_70427_M8_COP_coated [endoplasmic reticulum] | several | - | - | -
KLMA_70427_M8_COPII_common_ERGLA_Sec12p_Sar1p_Sec23p_Sec24p_Erv29p COPII formation | KLMA_70427_M8_COP_coated [endoplasmic reticulum] → KLMA 70427 M8 COP coated [cytoplasm] | several | - | - | -
KLMA_70427_M8_COPII_common_ERGLA_Ypt1p_Uso1p_bug1p_Bet3p_Bet5p_Trs20p_Trs23p_Trs31p_Trs33p COPII fusion | H2O [cytoplasm] + GTP [cytoplasm] + KLMA 70427 M8 COP coated [cytoplasm] → H+ [cytoplasm] + phosphate [cytoplasm] + GDP [cytoplasm] + KLMA 70427 M8[Golgi] [Golgi] | several | - | - | -
KLMA 70427 M9 ERAD misfold sec Kar2p complex | 10 H2O[endoplasmic reticulum] + 10 ATP [endoplasmic reticulum] + KLMA_70427_M9 [endoplasmic reticulum] → 10 H+[endoplasmic reticulum] + 10 phosphate [endoplasmic reticulum] + 10 ADP [endoplasmic reticulum] + KLMA_70427_M9_misf [endoplasmic reticulum] | several | - | - | -
KLMA_60037_GPI_the luminal part of the protein is attached to a GPI anchor via a phosphoethanolaminethe luminal part of the protein is attached to a GPI anchor via a phosphoethanolamine_GPIR_complex | 6-O-2-O-((2-aminoethyl)phosphoryl)-alpha-D-mannosyl-(1-2)-{alpha-D-mannosyl-2-O-((2-aminoethyl)phosphoryl)-(1-2)-alpha-D-mannosyl-(1-6)-2-O-((2-aminoethyl)phosphoryl)-alpha-D-mannosyl-(1-4)-alpha-D-glucosaminyl}-O-acyl-1-phosphatidyl-1D-myo-inositol [endoplasmic reticulum] + KLMA_60037 [endoplasmic reticulum] → H2O[endoplasmic reticulum] + KLMA_60037_GPI_G1 [endoplasmic reticulum] | several | - | - | -
KLMA_60037_GPI_removes the acyl chain from the inositol_Bst1p | KLMA_60037_GPI_G1 [endoplasmic reticulum] → palmitate [endoplasmic reticulum membrane] + KLMA_60037_GPI_G2 [endoplasmic reticulum] | several | - | - | -
KLMA_70427_M9_ER demanosylation_s_ERAD3A_sec_Mns1p_complex | 3 H2O[endoplasmic reticulum] + KLMA_70427_M9_misf_G1 [endoplasmic reticulum] → 3 D-mannose [endoplasmic reticulum] + KLMA_70427_M9_misf_G2 [endoplasmic reticulum] | several | - | - | -
KLMA_70427_M9_ERNG_FL_NG_Htm1p_Pdi1P complex ER demanosylation | 3 H2O[endoplasmic reticulum] + KLMA_70427_M9_misf_G2 [endoplasmic reticulum] → 3 D-mannose [endoplasmic reticulum] + KLMA_70427_M9_misf_G3 [endoplasmic reticulum] | several | - | - | -
KLMA 70427 M9 cycle accumulation sec acc kar2p complex | 100 H2O[endoplasmic reticulum] + 100 ATP [endoplasmic reticulum] + KLMA_70427_M9_misf2 [endoplasmic reticulum] → 100 H+[endoplasmic reticulum] + 100 phosphate [endoplasmic reticulum] + 100 ADP [endoplasmic reticulum] + KLMA_70427_M9_misfolding_acc [endoplasmic reticulum] | several | - | - | -
KLMA 70436 ERAD misfold sec Kar2p complex | 18 H2O[endoplasmic reticulum] + 18 ATP [endoplasmic reticulum] + KLMA_70436 [endoplasmic reticulum] → 18 H+[endoplasmic reticulum] + 18 phosphate [endoplasmic reticulum] + 18 ADP [endoplasmic reticulum] + KLMA_70436_misf [endoplasmic reticulum] | several | - | - | -
KLMA 70436 cycle accumulation sec acc kar2p complex | 180 H2O[endoplasmic reticulum] + 180 ATP [endoplasmic reticulum] + KLMA_70436_misf2 [endoplasmic reticulum] → 180 H+[endoplasmic reticulum] + 180 phosphate [endoplasmic reticulum] + 180 ADP [endoplasmic reticulum] + KLMA_70436_misfolding_acc [endoplasmic reticulum] | several | - | - | -
KLMA_70436_COPII_TransM_ERGL1B_sec_Sec12p_Sar1p_Sec23p_Sec24p_Bet1p_Bos1p_complex Pre budding complex forming for soluble proteins | H2O[endoplasmic reticulum] + GTP [endoplasmic reticulum] + KLMA_70436 [endoplasmic reticulum] → H+[endoplasmic reticulum] + GDP [endoplasmic reticulum] + phosphate [endoplasmic reticulum] + KLMA_70436_COP_coated [endoplasmic reticulum] | several | - | - | -
KLMA_70436_COPII_common_ERGLA_Sec12p_Sar1p_Sec23p_Sec24p_Erv29p COPII formation | KLMA_70436_COP_coated [endoplasmic reticulum] → KLMA 70436 COP coated [cytoplasm] | several | - | - | -
KLMA_70436_COPII_common_ERGLA_Ypt1p_Uso1p_bug1p_Bet3p_Bet5p_Trs20p_Trs23p_Trs31p_Trs33p COPII fusion | H2O [cytoplasm] + GTP [cytoplasm] + KLMA 70436 COP coated [cytoplasm] → H+ [cytoplasm] + phosphate [cytoplasm] + GDP [cytoplasm] + KLMA_70436[Golgi] [Golgi] | several | - | - | -
KLMA 70455 ERAD misfold sec Kar2p complex | 7 H2O[endoplasmic reticulum] + 7 ATP [endoplasmic reticulum] + KLMA_70455 [endoplasmic reticulum] → 7 H+[endoplasmic reticulum] + 7 phosphate [endoplasmic reticulum] + 7 ADP [endoplasmic reticulum] + KLMA_70455_misf [endoplasmic reticulum] | several | - | - | -
KLMA 70455 cycle accumulation sec acc kar2p complex | 70 H2O[endoplasmic reticulum] + 70 ATP [endoplasmic reticulum] + KLMA_70455_misf2 [endoplasmic reticulum] → 70 H+[endoplasmic reticulum] + 70 phosphate [endoplasmic reticulum] + 70 ADP [endoplasmic reticulum] + KLMA_70455_misfolding_acc [endoplasmic reticulum] | several | - | - | -
KLMA_70455_COPII_TransM_ERGL1B_sec_Sec12p_Sar1p_Sec23p_Sec24p_Bet1p_Bos1p_complex Pre budding complex forming for soluble proteins | H2O[endoplasmic reticulum] + GTP [endoplasmic reticulum] + KLMA_70455 [endoplasmic reticulum] → H+[endoplasmic reticulum] + GDP [endoplasmic reticulum] + phosphate [endoplasmic reticulum] + KLMA_70455_COP_coated [endoplasmic reticulum] | several | - | - | -
KLMA_70455_COPII_common_ERGLA_Sec12p_Sar1p_Sec23p_Sec24p_Erv29p COPII formation | KLMA_70455_COP_coated [endoplasmic reticulum] → KLMA 70455 COP coated [cytoplasm] | several | - | - | -
KLMA_70455_COPII_common_ERGLA_Ypt1p_Uso1p_bug1p_Bet3p_Bet5p_Trs20p_Trs23p_Trs31p_Trs33p COPII fusion | H2O [cytoplasm] + GTP [cytoplasm] + KLMA 70455 COP coated [cytoplasm] → H+ [cytoplasm] + phosphate [cytoplasm] + GDP [cytoplasm] + KLMA_70455[Golgi] [Golgi] | several | - | - | -
KLMA_70456_ERNG_FLI_NG_Cwh41p_complex ER Glycan trimming I | 5 H2O[endoplasmic reticulum] + KLMA_70456_G3M9 [endoplasmic reticulum] → 5 D-glucose[endoplasmic reticulum] + KLMA_70456_G2M9 [endoplasmic reticulum] | several | - | - | -
KLMA_70456_ERNG_FLII_NG_Rot2p_complex ER Glycan trimming II | 5 H2O[endoplasmic reticulum] + KLMA_70456_G2M9 [endoplasmic reticulum] → 5 D-glucose[endoplasmic reticulum] + KLMA_70456_G1M9 [endoplasmic reticulum] | several | - | - | -
KLMA_70456_ERNG_FLIII_NG_Rot2p_complex ER Glycan trimming III | 5 H2O[endoplasmic reticulum] + KLMA_70456_G1M9 [endoplasmic reticulum] → 5 D-glucose[endoplasmic reticulum] + KLMA_70456_M9 [endoplasmic reticulum] | several | - | - | -
KLMA_70456_ERNG_FLIV_NG_Mns1p_complex ER demanosylation I | 5 H2O[endoplasmic reticulum] + KLMA_70456_M9 [endoplasmic reticulum] → 5 D-mannose [endoplasmic reticulum] + KLMA_70456_M8 [endoplasmic reticulum] | several | - | - | -
KLMA_70456_M8_COPII_TransM_ERGL1B_sec_Sec12p_Sar1p_Sec23p_Sec24p_Bet1p_Bos1p_complex Pre budding complex forming for soluble proteins | H2O[endoplasmic reticulum] + GTP [endoplasmic reticulum] + KLMA_70456_M8 [endoplasmic reticulum] → H+[endoplasmic reticulum] + GDP [endoplasmic reticulum] + phosphate [endoplasmic reticulum] + KLMA_70456_M8_COP_coated [endoplasmic reticulum] | several | - | - | -
KLMA_70456_M8_COPII_common_ERGLA_Sec12p_Sar1p_Sec23p_Sec24p_Erv29p COPII formation | KLMA_70456_M8_COP_coated [endoplasmic reticulum] → KLMA 70456 M8 COP coated [cytoplasm] | several | - | - | -
KLMA_70456_M8_COPII_common_ERGLA_Ypt1p_Uso1p_bug1p_Bet3p_Bet5p_Trs20p_Trs23p_Trs31p_Trs33p COPII fusion | H2O [cytoplasm] + GTP [cytoplasm] + KLMA 70456 M8 COP coated [cytoplasm] → H+ [cytoplasm] + phosphate [cytoplasm] + GDP [cytoplasm] + KLMA 70456 M8[Golgi] [Golgi] | several | - | - | -
KLMA 70456 M9 ERAD misfold sec Kar2p complex | 18 H2O[endoplasmic reticulum] + 18 ATP [endoplasmic reticulum] + KLMA_70456_M9 [endoplasmic reticulum] → 18 H+[endoplasmic reticulum] + 18 phosphate [endoplasmic reticulum] + 18 ADP [endoplasmic reticulum] + KLMA_70456_M9_misf [endoplasmic reticulum] | several | - | - | -
KLMA_70456_M9_ER demanosylation_s_ERAD3A_sec_Mns1p_complex | 5 H2O[endoplasmic reticulum] + KLMA_70456_M9_misf_G1 [endoplasmic reticulum] → 5 D-mannose [endoplasmic reticulum] + KLMA_70456_M9_misf_G2 [endoplasmic reticulum] | several | - | - | -
KLMA_70456_M9_ERNG_FL_NG_Htm1p_Pdi1P complex ER demanosylation | 5 H2O[endoplasmic reticulum] + KLMA_70456_M9_misf_G2 [endoplasmic reticulum] → 5 D-mannose [endoplasmic reticulum] + KLMA_70456_M9_misf_G3 [endoplasmic reticulum] | several | - | - | -
KLMA 70456 M9 cycle accumulation sec acc kar2p complex | 180 H2O[endoplasmic reticulum] + 180 ATP [endoplasmic reticulum] + KLMA_70456_M9_misf2 [endoplasmic reticulum] → 180 H+[endoplasmic reticulum] + 180 phosphate [endoplasmic reticulum] + 180 ADP [endoplasmic reticulum] + KLMA_70456_M9_misfolding_acc [endoplasmic reticulum] | several | - | - | -
KLMA 70459 ERAD misfold sec Kar2p complex | 12 H2O[endoplasmic reticulum] + 12 ATP [endoplasmic reticulum] + KLMA_70459 [endoplasmic reticulum] → 12 H+[endoplasmic reticulum] + 12 phosphate [endoplasmic reticulum] + 12 ADP [endoplasmic reticulum] + KLMA_70459_misf [endoplasmic reticulum] | several | - | - | -
KLMA 70459 cycle accumulation sec acc kar2p complex | 120 H2O[endoplasmic reticulum] + 120 ATP [endoplasmic reticulum] + KLMA_70459_misf2 [endoplasmic reticulum] → 120 H+[endoplasmic reticulum] + 120 phosphate [endoplasmic reticulum] + 120 ADP [endoplasmic reticulum] + KLMA_70459_misfolding_acc [endoplasmic reticulum] | several | - | - | -
KLMA_70459_COPII_TransM_ERGL1B_sec_Sec12p_Sar1p_Sec23p_Sec24p_Bet1p_Bos1p_complex Pre budding complex forming for soluble proteins | H2O[endoplasmic reticulum] + GTP [endoplasmic reticulum] + KLMA_70459 [endoplasmic reticulum] → H+[endoplasmic reticulum] + GDP [endoplasmic reticulum] + phosphate [endoplasmic reticulum] + KLMA_70459_COP_coated [endoplasmic reticulum] | several | - | - | -
KLMA_70459_COPII_common_ERGLA_Sec12p_Sar1p_Sec23p_Sec24p_Erv29p COPII formation | KLMA_70459_COP_coated [endoplasmic reticulum] → KLMA 70459 COP coated [cytoplasm] | several | - | - | -
KLMA_70459_COPII_common_ERGLA_Ypt1p_Uso1p_bug1p_Bet3p_Bet5p_Trs20p_Trs23p_Trs31p_Trs33p COPII fusion | H2O [cytoplasm] + GTP [cytoplasm] + KLMA 70459 COP coated [cytoplasm] → H+ [cytoplasm] + phosphate [cytoplasm] + GDP [cytoplasm] + KLMA_70459[Golgi] [Golgi] | several | - | - | -
KLMA 70462 ERAD misfold sec Kar2p complex | 13 H2O[endoplasmic reticulum] + 13 ATP [endoplasmic reticulum] + KLMA_70462 [endoplasmic reticulum] → 13 H+[endoplasmic reticulum] + 13 phosphate [endoplasmic reticulum] + 13 ADP [endoplasmic reticulum] + KLMA_70462_misf [endoplasmic reticulum] | several | - | - | -
KLMA 70462 cycle accumulation sec acc kar2p complex | 130 H2O[endoplasmic reticulum] + 130 ATP [endoplasmic reticulum] + KLMA_70462_misf2 [endoplasmic reticulum] → 130 H+[endoplasmic reticulum] + 130 phosphate [endoplasmic reticulum] + 130 ADP [endoplasmic reticulum] + KLMA_70462_misfolding_acc [endoplasmic reticulum] | several | - | - | -
KLMA_70462_COPII_TransM_ERGL1B_sec_Sec12p_Sar1p_Sec23p_Sec24p_Bet1p_Bos1p_complex Pre budding complex forming for soluble proteins | H2O[endoplasmic reticulum] + GTP [endoplasmic reticulum] + KLMA_70462 [endoplasmic reticulum] → H+[endoplasmic reticulum] + GDP [endoplasmic reticulum] + phosphate [endoplasmic reticulum] + KLMA_70462_COP_coated [endoplasmic reticulum] | several | - | - | -
KLMA_70462_COPII_common_ERGLA_Sec12p_Sar1p_Sec23p_Sec24p_Erv29p COPII formation | KLMA_70462_COP_coated [endoplasmic reticulum] → KLMA 70462 COP coated [cytoplasm] | several | - | - | -
KLMA_70462_COPII_common_ERGLA_Ypt1p_Uso1p_bug1p_Bet3p_Bet5p_Trs20p_Trs23p_Trs31p_Trs33p COPII fusion | H2O [cytoplasm] + GTP [cytoplasm] + KLMA 70462 COP coated [cytoplasm] → H+ [cytoplasm] + phosphate [cytoplasm] + GDP [cytoplasm] + KLMA_70462[Golgi] [Golgi] | several | - | - | -
KLMA_80005_ERNG_FLI_NG_Cwh41p_complex ER Glycan trimming I | H2O[endoplasmic reticulum] + KLMA_80005_G3M9 [endoplasmic reticulum] → D-glucose[endoplasmic reticulum] + KLMA_80005_G2M9 [endoplasmic reticulum] | several | - | - | -
KLMA_80005_ERNG_FLII_NG_Rot2p_complex ER Glycan trimming II | H2O[endoplasmic reticulum] + KLMA_80005_G2M9 [endoplasmic reticulum] → D-glucose[endoplasmic reticulum] + KLMA_80005_G1M9 [endoplasmic reticulum] | several | - | - | -
KLMA_80005_ERNG_FLIII_NG_Rot2p_complex ER Glycan trimming III | H2O[endoplasmic reticulum] + KLMA_80005_G1M9 [endoplasmic reticulum] → D-glucose[endoplasmic reticulum] + KLMA_80005_M9 [endoplasmic reticulum] | several | - | - | -
KLMA_80005_ERNG_FLIV_NG_Mns1p_complex ER demanosylation I | H2O[endoplasmic reticulum] + KLMA_80005_M9 [endoplasmic reticulum] → D-mannose [endoplasmic reticulum] + KLMA_80005_M8 [endoplasmic reticulum] | several | - | - | -
KLMA_80005_M8_COPII_TransM_ERGL1B_sec_Sec12p_Sar1p_Sec23p_Sec24p_Bet1p_Bos1p_complex Pre budding complex forming for soluble proteins | H2O[endoplasmic reticulum] + GTP [endoplasmic reticulum] + KLMA_80005_M8 [endoplasmic reticulum] → H+[endoplasmic reticulum] + GDP [endoplasmic reticulum] + phosphate [endoplasmic reticulum] + KLMA_80005_M8_COP_coated [endoplasmic reticulum] | several | - | - | -
KLMA_80005_M8_COPII_common_ERGLA_Sec12p_Sar1p_Sec23p_Sec24p_Erv29p COPII formation | KLMA_80005_M8_COP_coated [endoplasmic reticulum] → KLMA 80005 M8 COP coated [cytoplasm] | several | - | - | -
KLMA_80005_M8_COPII_common_ERGLA_Ypt1p_Uso1p_bug1p_Bet3p_Bet5p_Trs20p_Trs23p_Trs31p_Trs33p COPII fusion | H2O [cytoplasm] + GTP [cytoplasm] + KLMA 80005 M8 COP coated [cytoplasm] → H+ [cytoplasm] + phosphate [cytoplasm] + GDP [cytoplasm] + KLMA 80005 M8[Golgi] [Golgi] | several | - | - | -
KLMA 80005 M9 ERAD misfold sec Kar2p complex | 11 H2O[endoplasmic reticulum] + 11 ATP [endoplasmic reticulum] + KLMA_80005_M9 [endoplasmic reticulum] → 11 H+[endoplasmic reticulum] + 11 phosphate [endoplasmic reticulum] + 11 ADP [endoplasmic reticulum] + KLMA_80005_M9_misf [endoplasmic reticulum] | several | - | - | -
KLMA_80005_M9_ER demanosylation_s_ERAD3A_sec_Mns1p_complex | H2O[endoplasmic reticulum] + KLMA_80005_M9_misf_G1 [endoplasmic reticulum] → D-mannose [endoplasmic reticulum] + KLMA_80005_M9_misf_G2 [endoplasmic reticulum] | several | - | - | -
KLMA_80005_M9_ERNG_FL_NG_Htm1p_Pdi1P complex ER demanosylation | H2O[endoplasmic reticulum] + KLMA_80005_M9_misf_G2 [endoplasmic reticulum] → D-mannose [endoplasmic reticulum] + KLMA_80005_M9_misf_G3 [endoplasmic reticulum] | several | - | - | -
KLMA 80005 M9 cycle accumulation sec acc kar2p complex | 110 H2O[endoplasmic reticulum] + 110 ATP [endoplasmic reticulum] + KLMA_80005_M9_misf2 [endoplasmic reticulum] → 110 H+[endoplasmic reticulum] + 110 phosphate [endoplasmic reticulum] + 110 ADP [endoplasmic reticulum] + KLMA_80005_M9_misfolding_acc [endoplasmic reticulum] | several | - | - | -
KLMA 80006 ERAD misfold sec Kar2p complex | 14 H2O[endoplasmic reticulum] + 14 ATP [endoplasmic reticulum] + KLMA_80006 [endoplasmic reticulum] → 14 H+[endoplasmic reticulum] + 14 phosphate [endoplasmic reticulum] + 14 ADP [endoplasmic reticulum] + KLMA_80006_misf [endoplasmic reticulum] | several | - | - | -
KLMA 80006 cycle accumulation sec acc kar2p complex | 140 H2O[endoplasmic reticulum] + 140 ATP [endoplasmic reticulum] + KLMA_80006_misf2 [endoplasmic reticulum] → 140 H+[endoplasmic reticulum] + 140 phosphate [endoplasmic reticulum] + 140 ADP [endoplasmic reticulum] + KLMA_80006_misfolding_acc [endoplasmic reticulum] | several | - | - | -
KLMA_80006_COPII_TransM_ERGL1B_sec_Sec12p_Sar1p_Sec23p_Sec24p_Bet1p_Bos1p_complex Pre budding complex forming for soluble proteins | H2O[endoplasmic reticulum] + GTP [endoplasmic reticulum] + KLMA_80006 [endoplasmic reticulum] → H+[endoplasmic reticulum] + GDP [endoplasmic reticulum] + phosphate [endoplasmic reticulum] + KLMA_80006_COP_coated [endoplasmic reticulum] | several | - | - | -
KLMA_80006_COPII_common_ERGLA_Sec12p_Sar1p_Sec23p_Sec24p_Erv29p COPII formation | KLMA_80006_COP_coated [endoplasmic reticulum] → KLMA 80006 COP coated [cytoplasm] | several | - | - | -